Terpenoid backbone biosynthesis in an organism or community that the file does not name
Subsystem of SRR9275234.asm1 (Gibbons-Lab/2021_microbiome_course_data), a genome-scale metabolic model of an organism or community that the file does not name. It holds 3 reactions and 3 genes.
The model file names no subsystems; reactions are grouped by the subsystem or pathway that their identifiers have in BiGG, VMH, KEGG or MetaCyc, so a group may be only a fragment of its pathway.

reaction | equation | compartment | EC | gene rule | PMID
GGTT: Geranylgeranyltranstransferase | Geranylgeranyl diphosphate + Isopentenyl diphosphate → All trans Pentaprenyl diphosphate + Diphosphate | cytosol | 2.5.1.81 | k141_476_8 or k141_536_2 | -
PPTT: Trans pentaprenyltranstransferase | Isopentenyl diphosphate + All trans Pentaprenyl diphosphate → All trans Hexaprenyl diphosphate + Diphosphate | cytosol | 2.5.1.- | k141_536_2 | -
MECDPDH_syn: 2C-methyl-D-erythritol 2,4 cyclodiphosphate dehydratase | 2-C-methyl-D-erythritol 2,4-cyclodiphosphate + NADPH → 1-hydroxy-2-methyl-2-(E)-butenyl 4-diphosphate + H2O + NADP+ | cytosol | - | k141_875_19 | -